HepG2_ecModel_batch_MEM (SysBioChalmers/EnzymeConstrained_humanModels): Transport (part 59 of 70)
Organism: an organism or community that the file does not name
16366 reactions and 2060 genes.
The model file names no subsystems; reactions are grouped by the subsystem or pathway that their identifiers have in BiGG, VMH, KEGG or MetaCyc, so a group may be only a fragment of its pathway.

- 2.17865e-05 prot_P24462 [extracellular] + pmet_HMR_2054 [endoplasmic reticulum] → 16alpha-hydroxyestrone [endoplasmic reticulum] + H2O [endoplasmic reticulum] + NADP+ [endoplasmic reticulum]. (No5), no gene assigned.
- 2.17865e-05 prot_Q96SQ9 [extracellular] + pmet_HMR_2054 [endoplasmic reticulum] → 16alpha-hydroxyestrone [endoplasmic reticulum] + H2O [endoplasmic reticulum] + NADP+ [endoplasmic reticulum]. (No6), no gene assigned.
- 0.000606502 prot_Q9HBI6 [extracellular] + pmet_HMR_2054 [endoplasmic reticulum] → 16alpha-hydroxyestrone [endoplasmic reticulum] + H2O [endoplasmic reticulum] + NADP+ [endoplasmic reticulum]. (No7), no gene assigned.
- 2.17865e-05 prot_Q9HCS2 [extracellular] + pmet_HMR_2054 [endoplasmic reticulum] → 16alpha-hydroxyestrone [endoplasmic reticulum] + H2O [endoplasmic reticulum] + NADP+ [endoplasmic reticulum]. (No8), no gene assigned.
- 2.68998e-08 prot_O75908 [extracellular] + pmet_HMR_3674 [endoplasmic reticulum] → cholesterol-ester-gamma-lin [endoplasmic reticulum] + CoA [endoplasmic reticulum]. (No2), no gene assigned.
- 2.68998e-08 prot_P35610 [extracellular] + pmet_HMR_3675 [endoplasmic reticulum] → cholesterol-ester-dihomo-gamma [endoplasmic reticulum] + CoA [endoplasmic reticulum]. (No1), no gene assigned.
- 2.68998e-08 prot_O75908 [extracellular] + pmet_HMR_3675 [endoplasmic reticulum] → cholesterol-ester-dihomo-gamma [endoplasmic reticulum] + CoA [endoplasmic reticulum]. (No2), no gene assigned.
- 2.68998e-08 prot_P35610 [extracellular] + pmet_HMR_3676 [endoplasmic reticulum] → cholesterol-ester-arach [endoplasmic reticulum] + CoA [endoplasmic reticulum]. (No1), no gene assigned.
- 2.68998e-08 prot_O75908 [extracellular] + pmet_HMR_3676 [endoplasmic reticulum] → cholesterol-ester-arach [endoplasmic reticulum] + CoA [endoplasmic reticulum]. (No2), no gene assigned.
- 2.68998e-08 prot_P35610 [extracellular] + pmet_HMR_3677 [endoplasmic reticulum] → cholesterol-ester-7,10,13,16-docosa [endoplasmic reticulum] + CoA [endoplasmic reticulum]. (No1), no gene assigned.
- 2.68998e-08 prot_O75908 [extracellular] + pmet_HMR_3677 [endoplasmic reticulum] → cholesterol-ester-7,10,13,16-docosa [endoplasmic reticulum] + CoA [endoplasmic reticulum]. (No2), no gene assigned.
- 2.68998e-08 prot_P35610 [extracellular] + pmet_HMR_3678 [endoplasmic reticulum] → cholesterol-ester-9,12,15,18-tetraco [endoplasmic reticulum] + CoA [endoplasmic reticulum]. (No1), no gene assigned.
- 2.68998e-08 prot_O75908 [extracellular] + pmet_HMR_3678 [endoplasmic reticulum] → cholesterol-ester-9,12,15,18-tetraco [endoplasmic reticulum] + CoA [endoplasmic reticulum]. (No2), no gene assigned.
- 2.68998e-08 prot_P35610 [extracellular] + pmet_HMR_3679 [endoplasmic reticulum] → cholesterol-ester-6,9,12,15,18-tetraco [endoplasmic reticulum] + CoA [endoplasmic reticulum]. (No1), no gene assigned.
- 2.68998e-08 prot_O75908 [extracellular] + pmet_HMR_3679 [endoplasmic reticulum] → cholesterol-ester-6,9,12,15,18-tetraco [endoplasmic reticulum] + CoA [endoplasmic reticulum]. (No2), no gene assigned.
- 2.68998e-08 prot_P35610 [extracellular] + pmet_HMR_3680 [endoplasmic reticulum] → cholesterol-ester-4,7,10,13,16-docosa [endoplasmic reticulum] + CoA [endoplasmic reticulum]. (No1), no gene assigned.
- 2.68998e-08 prot_O75908 [extracellular] + pmet_HMR_3680 [endoplasmic reticulum] → cholesterol-ester-4,7,10,13,16-docosa [endoplasmic reticulum] + CoA [endoplasmic reticulum]. (No2), no gene assigned.
- 2.68998e-08 prot_P35610 [extracellular] + pmet_HMR_3681 [endoplasmic reticulum] → cholesterol-ester-11,14-eicosa [endoplasmic reticulum] + CoA [endoplasmic reticulum]. (No1), no gene assigned.
- 2.68998e-08 prot_O75908 [extracellular] + pmet_HMR_3681 [endoplasmic reticulum] → cholesterol-ester-11,14-eicosa [endoplasmic reticulum] + CoA [endoplasmic reticulum]. (No2), no gene assigned.
- 2.68998e-08 prot_P35610 [extracellular] + pmet_HMR_3682 [endoplasmic reticulum] → cholesterol-ester-13,16-docosa [endoplasmic reticulum] + CoA [endoplasmic reticulum]. (No1), no gene assigned.
- 2.68998e-08 prot_O75908 [extracellular] + pmet_HMR_3682 [endoplasmic reticulum] → cholesterol-ester-13,16-docosa [endoplasmic reticulum] + CoA [endoplasmic reticulum]. (No2), no gene assigned.
- 2.68998e-08 prot_P35610 [extracellular] + pmet_HMR_3683 [endoplasmic reticulum] → cholesterol-ester-10,13,16-docosa [endoplasmic reticulum] + CoA [endoplasmic reticulum]. (No1), no gene assigned.
- 2.68998e-08 prot_O75908 [extracellular] + pmet_HMR_3683 [endoplasmic reticulum] → cholesterol-ester-10,13,16-docosa [endoplasmic reticulum] + CoA [endoplasmic reticulum]. (No2), no gene assigned.
- 3.10945e-08 prot_P19835 [extracellular] + pmet_HMR_3717 [endoplasmic reticulum] → cholesterol [endoplasmic reticulum] + nervonic acid [endoplasmic reticulum]. (No2), no gene assigned.
- 3.10945e-08 prot_P19835 [extracellular] + pmet_HMR_3718 [endoplasmic reticulum] → cerotic acid [endoplasmic reticulum] + cholesterol [endoplasmic reticulum]. (No2), no gene assigned.
- 3.10945e-08 prot_P19835 [extracellular] + pmet_HMR_3719 [endoplasmic reticulum] → cholesterol [endoplasmic reticulum] + ximenic acid [endoplasmic reticulum]. (No2), no gene assigned.
- 3.10945e-08 prot_P19835 [extracellular] + pmet_HMR_3720 [endoplasmic reticulum] → cholesterol [endoplasmic reticulum] + linolenate [endoplasmic reticulum]. (No2), no gene assigned.
- 3.10945e-08 prot_P19835 [extracellular] + pmet_HMR_3721 [endoplasmic reticulum] → cholesterol [endoplasmic reticulum] + stearidonic acid [endoplasmic reticulum]. (No2), no gene assigned.
- 3.10945e-08 prot_P19835 [extracellular] + pmet_HMR_3722 [endoplasmic reticulum] → cholesterol [endoplasmic reticulum] + omega-3-arachidonic acid [endoplasmic reticulum]. (No2), no gene assigned.
- 3.10945e-08 prot_P19835 [extracellular] + pmet_HMR_3723 [endoplasmic reticulum] → cholesterol [endoplasmic reticulum] + EPA [endoplasmic reticulum]. (No2), no gene assigned.
- 6.70216e-07 prot_P38571 [extracellular] + pmet_HMR_3724 [endoplasmic reticulum] → cholesterol [endoplasmic reticulum] + DPA [endoplasmic reticulum]. (No1), no gene assigned.
- 3.10945e-08 prot_P19835 [extracellular] + pmet_HMR_3724 [endoplasmic reticulum] → cholesterol [endoplasmic reticulum] + DPA [endoplasmic reticulum]. (No2), no gene assigned.
- 6.70216e-07 prot_P38571 [extracellular] + pmet_HMR_3725 [endoplasmic reticulum] → (9Z,12Z,15Z,18Z,21Z)-TPA [endoplasmic reticulum] + cholesterol [endoplasmic reticulum]. (No1), no gene assigned.
- 3.10945e-08 prot_P19835 [extracellular] + pmet_HMR_3725 [endoplasmic reticulum] → (9Z,12Z,15Z,18Z,21Z)-TPA [endoplasmic reticulum] + cholesterol [endoplasmic reticulum]. (No2), no gene assigned.
- 6.70216e-07 prot_P38571 [extracellular] + pmet_HMR_3726 [endoplasmic reticulum] → (6Z,9Z,12Z,15Z,18Z,21Z)-THA [endoplasmic reticulum] + cholesterol [endoplasmic reticulum]. (No1), no gene assigned.
- 3.10945e-08 prot_P19835 [extracellular] + pmet_HMR_3726 [endoplasmic reticulum] → (6Z,9Z,12Z,15Z,18Z,21Z)-THA [endoplasmic reticulum] + cholesterol [endoplasmic reticulum]. (No2), no gene assigned.
- 6.70216e-07 prot_P38571 [extracellular] + pmet_HMR_3727 [endoplasmic reticulum] → cholesterol [endoplasmic reticulum] + DHA [endoplasmic reticulum]. (No1), no gene assigned.
- 3.10945e-08 prot_P19835 [extracellular] + pmet_HMR_3727 [endoplasmic reticulum] → cholesterol [endoplasmic reticulum] + DHA [endoplasmic reticulum]. (No2), no gene assigned.
- 6.70216e-07 prot_P38571 [extracellular] + pmet_HMR_3728 [endoplasmic reticulum] → (11Z,14Z,17Z)-eicosatrienoic acid [endoplasmic reticulum] + cholesterol [endoplasmic reticulum]. (No1), no gene assigned.
- 3.10945e-08 prot_P19835 [extracellular] + pmet_HMR_3728 [endoplasmic reticulum] → (11Z,14Z,17Z)-eicosatrienoic acid [endoplasmic reticulum] + cholesterol [endoplasmic reticulum]. (No2), no gene assigned.
- 6.70216e-07 prot_P38571 [extracellular] + pmet_HMR_3729 [endoplasmic reticulum] → 13,16,19-docosatrienoic acid [endoplasmic reticulum] + cholesterol [endoplasmic reticulum]. (No1), no gene assigned.
- 3.10945e-08 prot_P19835 [extracellular] + pmet_HMR_3729 [endoplasmic reticulum] → 13,16,19-docosatrienoic acid [endoplasmic reticulum] + cholesterol [endoplasmic reticulum]. (No2), no gene assigned.
- 6.70216e-07 prot_P38571 [extracellular] + pmet_HMR_3732 [endoplasmic reticulum] → cholesterol [endoplasmic reticulum] + linoleate [endoplasmic reticulum]. (No1), no gene assigned.
- 3.10945e-08 prot_P19835 [extracellular] + pmet_HMR_3732 [endoplasmic reticulum] → cholesterol [endoplasmic reticulum] + linoleate [endoplasmic reticulum]. (No2), no gene assigned.
- 6.70216e-07 prot_P38571 [extracellular] + pmet_HMR_3733 [endoplasmic reticulum] → cholesterol [endoplasmic reticulum] + gamma-linolenate [endoplasmic reticulum]. (No1), no gene assigned.
- 3.10945e-08 prot_P19835 [extracellular] + pmet_HMR_3733 [endoplasmic reticulum] → cholesterol [endoplasmic reticulum] + gamma-linolenate [endoplasmic reticulum]. (No2), no gene assigned.
- 6.70216e-07 prot_P38571 [extracellular] + pmet_HMR_3734 [endoplasmic reticulum] → cholesterol [endoplasmic reticulum] + dihomo-gamma-linolenate [endoplasmic reticulum]. (No1), no gene assigned.
- 3.10945e-08 prot_P19835 [extracellular] + pmet_HMR_3734 [endoplasmic reticulum] → cholesterol [endoplasmic reticulum] + dihomo-gamma-linolenate [endoplasmic reticulum]. (No2), no gene assigned.
- 6.70216e-07 prot_P38571 [extracellular] + pmet_HMR_3735 [endoplasmic reticulum] → arachidonate [endoplasmic reticulum] + cholesterol [endoplasmic reticulum]. (No1), no gene assigned.
- 3.10945e-08 prot_P19835 [extracellular] + pmet_HMR_3735 [endoplasmic reticulum] → arachidonate [endoplasmic reticulum] + cholesterol [endoplasmic reticulum]. (No2), no gene assigned.
- 6.70216e-07 prot_P38571 [extracellular] + pmet_HMR_3736 [endoplasmic reticulum] → adrenic acid [endoplasmic reticulum] + cholesterol [endoplasmic reticulum]. (No1), no gene assigned.
- 3.10945e-08 prot_P19835 [extracellular] + pmet_HMR_3736 [endoplasmic reticulum] → adrenic acid [endoplasmic reticulum] + cholesterol [endoplasmic reticulum]. (No2), no gene assigned.
- 6.70216e-07 prot_P38571 [extracellular] + pmet_HMR_3737 [endoplasmic reticulum] → (9Z,12Z,15Z,18Z)-TTA [endoplasmic reticulum] + cholesterol [endoplasmic reticulum]. (No1), no gene assigned.
- 3.10945e-08 prot_P19835 [extracellular] + pmet_HMR_3737 [endoplasmic reticulum] → (9Z,12Z,15Z,18Z)-TTA [endoplasmic reticulum] + cholesterol [endoplasmic reticulum]. (No2), no gene assigned.
- 6.70216e-07 prot_P38571 [extracellular] + pmet_HMR_3738 [endoplasmic reticulum] → (6Z,9Z,12Z,15Z,18Z)-TPA [endoplasmic reticulum] + cholesterol [endoplasmic reticulum]. (No1), no gene assigned.
- 3.10945e-08 prot_P19835 [extracellular] + pmet_HMR_3738 [endoplasmic reticulum] → (6Z,9Z,12Z,15Z,18Z)-TPA [endoplasmic reticulum] + cholesterol [endoplasmic reticulum]. (No2), no gene assigned.
- 6.70216e-07 prot_P38571 [extracellular] + pmet_HMR_3739 [endoplasmic reticulum] → (4Z,7Z,10Z,13Z,16Z)-DPA [endoplasmic reticulum] + cholesterol [endoplasmic reticulum]. (No1), no gene assigned.
- 3.10945e-08 prot_P19835 [extracellular] + pmet_HMR_3739 [endoplasmic reticulum] → (4Z,7Z,10Z,13Z,16Z)-DPA [endoplasmic reticulum] + cholesterol [endoplasmic reticulum]. (No2), no gene assigned.
- 6.70216e-07 prot_P38571 [extracellular] + pmet_HMR_3740 [endoplasmic reticulum] → (11Z,14Z)-eicosadienoic acid [endoplasmic reticulum] + cholesterol [endoplasmic reticulum]. (No1), no gene assigned.
- 3.10945e-08 prot_P19835 [extracellular] + pmet_HMR_3740 [endoplasmic reticulum] → (11Z,14Z)-eicosadienoic acid [endoplasmic reticulum] + cholesterol [endoplasmic reticulum]. (No2), no gene assigned.
- 6.70216e-07 prot_P38571 [extracellular] + pmet_HMR_3741 [endoplasmic reticulum] → (13Z,16Z)-docosadienoic acid [endoplasmic reticulum] + cholesterol [endoplasmic reticulum]. (No1), no gene assigned.
- 3.10945e-08 prot_P19835 [extracellular] + pmet_HMR_3741 [endoplasmic reticulum] → (13Z,16Z)-docosadienoic acid [endoplasmic reticulum] + cholesterol [endoplasmic reticulum]. (No2), no gene assigned.
- 0.0030259 prot_Q9HCL2 [extracellular] + pmet_HMR_0536 [cytosol] → 1-acylglycerol-3P-dihomo-gamma [cytosol] + CoA [cytosol]. (No1), no gene assigned.
- 0.0030259 prot_Q53EU6 [extracellular] + pmet_HMR_0536 [cytosol] → 1-acylglycerol-3P-dihomo-gamma [cytosol] + CoA [cytosol]. (No2), no gene assigned.
- 0.0030259 prot_Q86UL3 [extracellular] + pmet_HMR_0536 [cytosol] → 1-acylglycerol-3P-dihomo-gamma [cytosol] + CoA [cytosol]. (No3), no gene assigned.
- 0.0030259 prot_Q9HCL2 [extracellular] + pmet_HMR_0537 [cytosol] → 1-acylglycerol-3P-arach [cytosol] + CoA [cytosol]. (No1), no gene assigned.
- 0.0030259 prot_Q53EU6 [extracellular] + pmet_HMR_0537 [cytosol] → 1-acylglycerol-3P-arach [cytosol] + CoA [cytosol]. (No2), no gene assigned.
- 0.0030259 prot_Q86UL3 [extracellular] + pmet_HMR_0537 [cytosol] → 1-acylglycerol-3P-arach [cytosol] + CoA [cytosol]. (No3), no gene assigned.
- 0.0030259 prot_Q9HCL2 [extracellular] + pmet_HMR_0538 [cytosol] → 1-acylglycerol-3P-7,10,13,16-docosa [cytosol] + CoA [cytosol]. (No1), no gene assigned.
- 0.0030259 prot_Q53EU6 [extracellular] + pmet_HMR_0538 [cytosol] → 1-acylglycerol-3P-7,10,13,16-docosa [cytosol] + CoA [cytosol]. (No2), no gene assigned.
- 0.0030259 prot_Q86UL3 [extracellular] + pmet_HMR_0538 [cytosol] → 1-acylglycerol-3P-7,10,13,16-docosa [cytosol] + CoA [cytosol]. (No3), no gene assigned.
- 0.0030259 prot_Q9HCL2 [extracellular] + pmet_HMR_0539 [cytosol] → 1-acylglycerol-3P-9,12,15,18-tetraco [cytosol] + CoA [cytosol]. (No1), no gene assigned.
- 0.0030259 prot_Q53EU6 [extracellular] + pmet_HMR_0539 [cytosol] → 1-acylglycerol-3P-9,12,15,18-tetraco [cytosol] + CoA [cytosol]. (No2), no gene assigned.
- 0.0030259 prot_Q86UL3 [extracellular] + pmet_HMR_0539 [cytosol] → 1-acylglycerol-3P-9,12,15,18-tetraco [cytosol] + CoA [cytosol]. (No3), no gene assigned.
- 0.0030259 prot_Q9HCL2 [extracellular] + pmet_HMR_0540 [cytosol] → 1-acylglycerol-3P-6,9,12,15,18-tetraco [cytosol] + CoA [cytosol]. (No1), no gene assigned.
- 0.0030259 prot_Q53EU6 [extracellular] + pmet_HMR_0540 [cytosol] → 1-acylglycerol-3P-6,9,12,15,18-tetraco [cytosol] + CoA [cytosol]. (No2), no gene assigned.
- 0.0030259 prot_Q86UL3 [extracellular] + pmet_HMR_0540 [cytosol] → 1-acylglycerol-3P-6,9,12,15,18-tetraco [cytosol] + CoA [cytosol]. (No3), no gene assigned.
- 0.0030259 prot_Q9HCL2 [extracellular] + pmet_HMR_0541 [cytosol] → 1-acylglycerol-3P-4,7,10,13,16-docosa [cytosol] + CoA [cytosol]. (No1), no gene assigned.
- 0.0030259 prot_Q53EU6 [extracellular] + pmet_HMR_0541 [cytosol] → 1-acylglycerol-3P-4,7,10,13,16-docosa [cytosol] + CoA [cytosol]. (No2), no gene assigned.
- 0.0030259 prot_Q86UL3 [extracellular] + pmet_HMR_0541 [cytosol] → 1-acylglycerol-3P-4,7,10,13,16-docosa [cytosol] + CoA [cytosol]. (No3), no gene assigned.
- 0.0030259 prot_Q9HCL2 [extracellular] + pmet_HMR_0542 [cytosol] → 1-acylglycerol-3P-11,14-eicosa [cytosol] + CoA [cytosol]. (No1), no gene assigned.
- 0.0030259 prot_Q53EU6 [extracellular] + pmet_HMR_0542 [cytosol] → 1-acylglycerol-3P-11,14-eicosa [cytosol] + CoA [cytosol]. (No2), no gene assigned.
- 0.0030259 prot_Q86UL3 [extracellular] + pmet_HMR_0542 [cytosol] → 1-acylglycerol-3P-11,14-eicosa [cytosol] + CoA [cytosol]. (No3), no gene assigned.
- 0.0030259 prot_Q9HCL2 [extracellular] + pmet_HMR_0543 [cytosol] → 1-acylglycerol-3P-13,16-docosa [cytosol] + CoA [cytosol]. (No1), no gene assigned.
- 0.0030259 prot_Q53EU6 [extracellular] + pmet_HMR_0543 [cytosol] → 1-acylglycerol-3P-13,16-docosa [cytosol] + CoA [cytosol]. (No2), no gene assigned.
- 0.0030259 prot_Q86UL3 [extracellular] + pmet_HMR_0543 [cytosol] → 1-acylglycerol-3P-13,16-docosa [cytosol] + CoA [cytosol]. (No3), no gene assigned.
- 0.0030259 prot_Q9HCL2 [extracellular] + pmet_HMR_0544 [cytosol] → 1-acylglycerol-3P-10,13,16-docosa [cytosol] + CoA [cytosol]. (No1), no gene assigned.
- 0.0030259 prot_Q53EU6 [extracellular] + pmet_HMR_0544 [cytosol] → 1-acylglycerol-3P-10,13,16-docosa [cytosol] + CoA [cytosol]. (No2), no gene assigned.
- 0.0030259 prot_Q86UL3 [extracellular] + pmet_HMR_0544 [cytosol] → 1-acylglycerol-3P-10,13,16-docosa [cytosol] + CoA [cytosol]. (No3), no gene assigned.
- 0.0030259 prot_Q9HCL2 [extracellular] + pmet_HMR_0579 [mitochondria] → 1-acylglycerol-3P-CL pool [mitochondria] + CoA [mitochondria]. (No1), no gene assigned.
- 0.0030259 prot_Q53EU6 [extracellular] + pmet_HMR_0579 [mitochondria] → 1-acylglycerol-3P-CL pool [mitochondria] + CoA [mitochondria]. (No2), no gene assigned.
- 0.0030259 prot_Q86UL3 [extracellular] + pmet_HMR_0579 [mitochondria] → 1-acylglycerol-3P-CL pool [mitochondria] + CoA [mitochondria]. (No3), no gene assigned.
- 0.00574384 prot_P50416 [extracellular] + pmet_HMR_0030 [cytosol] → activation-ppara [nucleus]. (No8), no gene assigned.
- 1.44676e-05 prot_P11310 [extracellular] + pmet_HMR_0030 [cytosol] → activation-ppara [nucleus]. (No11), no gene assigned.
- 0.000231481 prot_P33121 [extracellular] + pmet_HMR_0030 [cytosol] → activation-ppara [nucleus]. (No19), no gene assigned.
- 0.00574384 prot_P23786 [extracellular] + pmet_HMR_0030 [cytosol] → activation-ppara [nucleus]. (No20), no gene assigned.
- 12.8601 prot_Q15067 [extracellular] + pmet_HMR_0030 [cytosol] → activation-ppara [nucleus]. (No22), no gene assigned.
- 2.00321e-07 prot_P07686 [extracellular] + pmet_HMR_7427 [lysosome] → (alpha-D-mannosyl)2-beta-D-mannosyl-N-acetylglucosamine [lysosome] + N-acetylglucosamine [lysosome]. (No1), no gene assigned.
- 2.00321e-07 prot_Q8WVB3 [extracellular] + pmet_HMR_7427 [lysosome] → (alpha-D-mannosyl)2-beta-D-mannosyl-N-acetylglucosamine [lysosome] + N-acetylglucosamine [lysosome]. (No2), no gene assigned.
- 2.00321e-07 prot_P06865 [extracellular] + pmet_HMR_7427 [lysosome] → (alpha-D-mannosyl)2-beta-D-mannosyl-N-acetylglucosamine [lysosome] + N-acetylglucosamine [lysosome]. (No3), no gene assigned.
- 2.00321e-07 prot_P07686 [extracellular] + pmet_HMR_7459 [lysosome] → keratan sulfate II (core 2-linked), degradation product 5 [lysosome] + N-acetylglucosamine [lysosome] + sulfate [lysosome]. (No1), no gene assigned.
- 2.00321e-07 prot_Q8WVB3 [extracellular] + pmet_HMR_7459 [lysosome] → keratan sulfate II (core 2-linked), degradation product 5 [lysosome] + N-acetylglucosamine [lysosome] + sulfate [lysosome]. (No2), no gene assigned.
- 2.00321e-07 prot_P06865 [extracellular] + pmet_HMR_7459 [lysosome] → keratan sulfate II (core 2-linked), degradation product 5 [lysosome] + N-acetylglucosamine [lysosome] + sulfate [lysosome]. (No3), no gene assigned.
- 2.00321e-07 prot_P07686 [extracellular] + pmet_HMR_7460 [lysosome] → keratan sulfate II (core 2-linked), degradation product 5 [lysosome] + N-acetylglucosamine [lysosome]. (No1), no gene assigned.
- 2.00321e-07 prot_Q8WVB3 [extracellular] + pmet_HMR_7460 [lysosome] → keratan sulfate II (core 2-linked), degradation product 5 [lysosome] + N-acetylglucosamine [lysosome]. (No2), no gene assigned.
- 2.00321e-07 prot_P06865 [extracellular] + pmet_HMR_7460 [lysosome] → keratan sulfate II (core 2-linked), degradation product 5 [lysosome] + N-acetylglucosamine [lysosome]. (No3), no gene assigned.
- 2.00321e-07 prot_P07686 [extracellular] + pmet_HMR_7462 [lysosome] → keratan sulfate II (core 2-linked), degradation product 8 [lysosome] + N-acetylglucosamine [lysosome] + sulfate [lysosome]. (No1), no gene assigned.
- 2.00321e-07 prot_Q8WVB3 [extracellular] + pmet_HMR_7462 [lysosome] → keratan sulfate II (core 2-linked), degradation product 8 [lysosome] + N-acetylglucosamine [lysosome] + sulfate [lysosome]. (No2), no gene assigned.
- 2.00321e-07 prot_P06865 [extracellular] + pmet_HMR_7462 [lysosome] → keratan sulfate II (core 2-linked), degradation product 8 [lysosome] + N-acetylglucosamine [lysosome] + sulfate [lysosome]. (No3), no gene assigned.
- 2.00321e-07 prot_P07686 [extracellular] + pmet_HMR_7464 [lysosome] → keratan sulfate II (core 2-linked), degradation product 8 [lysosome] + N-acetylglucosamine [lysosome]. (No1), no gene assigned.
- 2.00321e-07 prot_Q8WVB3 [extracellular] + pmet_HMR_7464 [lysosome] → keratan sulfate II (core 2-linked), degradation product 8 [lysosome] + N-acetylglucosamine [lysosome]. (No2), no gene assigned.
- 2.00321e-07 prot_P06865 [extracellular] + pmet_HMR_7464 [lysosome] → keratan sulfate II (core 2-linked), degradation product 8 [lysosome] + N-acetylglucosamine [lysosome]. (No3), no gene assigned.
- 2.00321e-07 prot_P07686 [extracellular] + pmet_HMR_7466 [lysosome] → F1alpha [lysosome] + N-acetylglucosamine [lysosome]. (No1), no gene assigned.
- 2.00321e-07 prot_Q8WVB3 [extracellular] + pmet_HMR_7466 [lysosome] → F1alpha [lysosome] + N-acetylglucosamine [lysosome]. (No2), no gene assigned.
- 2.00321e-07 prot_P06865 [extracellular] + pmet_HMR_7466 [lysosome] → F1alpha [lysosome] + N-acetylglucosamine [lysosome]. (No3), no gene assigned.
- 2.00321e-07 prot_P07686 [extracellular] + pmet_HMR_7488 [lysosome] → keratan sulfate II (core 2-linked), degradation product 5 [lysosome] + 2 N-acetylglucosamine [lysosome] + sulfate [lysosome]. (No1), no gene assigned.
- 2.00321e-07 prot_Q8WVB3 [extracellular] + pmet_HMR_7488 [lysosome] → keratan sulfate II (core 2-linked), degradation product 5 [lysosome] + 2 N-acetylglucosamine [lysosome] + sulfate [lysosome]. (No2), no gene assigned.
- 2.00321e-07 prot_P06865 [extracellular] + pmet_HMR_7488 [lysosome] → keratan sulfate II (core 2-linked), degradation product 5 [lysosome] + 2 N-acetylglucosamine [lysosome] + sulfate [lysosome]. (No3), no gene assigned.
- 2.00321e-07 prot_P07686 [extracellular] + pmet_HMR_7489 [lysosome] → keratan sulfate II (core 2-linked), degradation product 5 [lysosome] + 2 N-acetylglucosamine [lysosome]. (No1), no gene assigned.
- 2.00321e-07 prot_Q8WVB3 [extracellular] + pmet_HMR_7489 [lysosome] → keratan sulfate II (core 2-linked), degradation product 5 [lysosome] + 2 N-acetylglucosamine [lysosome]. (No2), no gene assigned.
- 2.00321e-07 prot_P06865 [extracellular] + pmet_HMR_7489 [lysosome] → keratan sulfate II (core 2-linked), degradation product 5 [lysosome] + 2 N-acetylglucosamine [lysosome]. (No3), no gene assigned.
- 0.000231481 prot_O14975 [extracellular] + pmet_HMR_1619 [cytosol] → 3alpha,7alpha,12alpha-trihydroxy-5beta-cholestanate [endoplasmic reticulum]. (No2), no gene assigned.
- 0.000231481 prot_O14975 [extracellular] + pmet_HMR_1620 [cytosol] → 3alpha,7alpha,12alpha-trihydroxy-5beta-cholestanate [mitochondria]. (No2), no gene assigned.
- 0.00957854 prot_O14975 [extracellular] + pmet_HMR_1624 [endoplasmic reticulum] → 25(R)THCA-CoA [endoplasmic reticulum] + AMP [endoplasmic reticulum] + PPi [endoplasmic reticulum]. (No2), no gene assigned.
- 0.00957854 prot_O14975 [extracellular] + pmet_HMR_1625 [peroxisome] → 25(R)THCA-CoA [peroxisome] + AMP [peroxisome] + PPi [peroxisome]. (No2), no gene assigned.
- 0.00957854 prot_O14975 [extracellular] + pmet_HMR_1627 [cytosol] → 25(R)THCA-CoA [cytosol] + AMP [cytosol] + PPi [cytosol]. (No2), no gene assigned.
- 12.8601 prot_O15254 [extracellular] + pmet_HMR_1637 [mitochondria] → 3alpha,7alpha,12alpha-trihydroxy-5beta-cholest-24-enoyl-CoA [mitochondria] + H2O2 [mitochondria]. (No1), no gene assigned.
- 12.8601 prot_Q15067 [extracellular] + pmet_HMR_1637 [mitochondria] → 3alpha,7alpha,12alpha-trihydroxy-5beta-cholest-24-enoyl-CoA [mitochondria] + H2O2 [mitochondria]. (No2), no gene assigned.
- 12.8601 prot_O15254 [extracellular] + pmet_HMR_1638 [peroxisome] → 3alpha,7alpha,12alpha-trihydroxy-5beta-cholest-24-enoyl-CoA [peroxisome] + FAD [peroxisome] + 2 H2O [peroxisome]. (No1), no gene assigned.
- 12.8601 prot_Q15067 [extracellular] + pmet_HMR_1638 [peroxisome] → 3alpha,7alpha,12alpha-trihydroxy-5beta-cholest-24-enoyl-CoA [peroxisome] + FAD [peroxisome] + 2 H2O [peroxisome]. (No2), no gene assigned.
- 12.8601 prot_O15254 [extracellular] + pmet_HMR_1639 [peroxisome] → 3alpha,7alpha,12alpha-trihydroxy-5beta-cholest-24-enoyl-CoA [peroxisome] + H2O2 [peroxisome]. (No1), no gene assigned.
- 12.8601 prot_Q15067 [extracellular] + pmet_HMR_1639 [peroxisome] → 3alpha,7alpha,12alpha-trihydroxy-5beta-cholest-24-enoyl-CoA [peroxisome] + H2O2 [peroxisome]. (No2), no gene assigned.
- 1.87688e-05 prot_P09110 [extracellular] + pmet_HMR_1652 [peroxisome] → choloyl-CoA [peroxisome] + propanoyl-CoA [peroxisome]. (No1), no gene assigned.
- 1.87688e-05 prot_P09110 [extracellular] + pmet_HMR_1653 [mitochondria] → choloyl-CoA [mitochondria] + propanoyl-CoA [mitochondria]. (No1), no gene assigned.
- 0.000231481 prot_O14975 [extracellular] + pmet_HMR_1665 [peroxisome] → cholate [cytosol]. (No2), no gene assigned.
- 0.000231481 prot_O14975 [extracellular] + pmet_HMR_1666 [mitochondria] → cholate [cytosol]. (No2), no gene assigned.
- 1.87688e-05 prot_P09110 [extracellular] + pmet_HMR_1694 [cytosol] → 3alpha,7alpha-dihydroxy-5beta-cholestanate [mitochondria]. (No1), no gene assigned.
- 1.87688e-05 prot_P55084 [extracellular] + pmet_HMR_1694 [cytosol] → 3alpha,7alpha-dihydroxy-5beta-cholestanate [mitochondria]. (No2), no gene assigned.
- 1.87688e-05 prot_P42765 [extracellular] + pmet_HMR_1694 [cytosol] → 3alpha,7alpha-dihydroxy-5beta-cholestanate [mitochondria]. (No4), no gene assigned.
- 0.00957854 prot_O14975 [extracellular] + pmet_HMR_1697 [cytosol] → 25(R)DHCA-CoA [cytosol] + AMP [cytosol] + PPi [cytosol]. (No2), no gene assigned.
- 0.00957854 prot_O14975 [extracellular] + pmet_HMR_1699 [endoplasmic reticulum] → 25(R)DHCA-CoA [endoplasmic reticulum] + AMP [endoplasmic reticulum] + PPi [endoplasmic reticulum]. (No2), no gene assigned.
- 0.00957854 prot_O14975 [extracellular] + pmet_HMR_1700 [peroxisome] → 25(R)DHCA-CoA [peroxisome] + AMP [peroxisome] + PPi [peroxisome]. (No2), no gene assigned.
- 1.87688e-05 prot_P09110 [extracellular] + pmet_HMR_1710 [peroxisome] → chenodeoxycholoyl-CoA [peroxisome] + propanoyl-CoA [peroxisome]. (No1), no gene assigned.
- 8.41751e-07 prot_O00154 [extracellular] + pmet_HMR_1718 [cytosol] → chenodiol [cytosol] + CoA [cytosol]. (No1), no gene assigned.
- 8.41751e-07 prot_P49753 [extracellular] + pmet_HMR_1718 [cytosol] → chenodiol [cytosol] + CoA [cytosol]. (No2), no gene assigned.
- 8.41751e-07 prot_Q86TX2 [extracellular] + pmet_HMR_1718 [cytosol] → chenodiol [cytosol] + CoA [cytosol]. (No3), no gene assigned.
- 0.000231481 prot_O14975 [extracellular] + pmet_HMR_1726 [cytosol] → ATP [cytosol] + chenodiol [cytosol] + CoA [cytosol]. (No2), no gene assigned.
- 0.000231481 prot_O14975 [extracellular] + pmet_HMR_1727 [endoplasmic reticulum] → ATP [endoplasmic reticulum] + chenodiol [endoplasmic reticulum] + CoA [endoplasmic reticulum]. (No2), no gene assigned.
- 0.00957854 prot_O14975 [extracellular] + pmet_HMR_1754 [cytosol] → 25(R)TetraHCA-CoA [cytosol] + AMP [cytosol] + H2O [cytosol] + PPi [cytosol]. (No2), no gene assigned.
- 0.00957854 prot_O14975 [extracellular] + pmet_HMR_1756 [cytosol] → 3,7,24THCA-CoA [cytosol] + AMP [cytosol] + H2O [cytosol] + PPi [cytosol]. (No2), no gene assigned.
- 0.00957854 prot_O14975 [extracellular] + pmet_HMR_1832 [cytosol] → AMP [cytosol] + deoxycholoyl-CoA [cytosol] + PPi [cytosol]. (No2), no gene assigned.
- 0.00957854 prot_O14975 [extracellular] + pmet_HMR_1833 [endoplasmic reticulum] → AMP [endoplasmic reticulum] + deoxycholoyl-CoA [endoplasmic reticulum] + PPi [endoplasmic reticulum]. (No2), no gene assigned.
- 8.41751e-07 prot_O00154 [extracellular] + pmet_HMR_3799 [mitochondria] → CoA [mitochondria] + propanoate [mitochondria]. (No1), no gene assigned.
- 8.41751e-07 prot_P49753 [extracellular] + pmet_HMR_3799 [mitochondria] → CoA [mitochondria] + propanoate [mitochondria]. (No2), no gene assigned.
- 8.41751e-07 prot_Q86TX2 [extracellular] + pmet_HMR_3799 [mitochondria] → CoA [mitochondria] + propanoate [mitochondria]. (No3), no gene assigned.
- 3.10945e-08 prot_P19835 [extracellular] + pmet_HMR_6636 [cytosol] → fatty acid-retinol pool [cytosol] + retinol [cytosol]. (No7), no gene assigned.
- 2.17865e-05 prot_P10635 [extracellular] + pmet_HMR_6657 [cytosol] → 18-hydroxy-all-trans-retinoate [cytosol] + H2O [cytosol] + NADP+ [cytosol]. (No1), no gene assigned.
- 2.17865e-05 prot_P20815 [extracellular] + pmet_HMR_6657 [cytosol] → 18-hydroxy-all-trans-retinoate [cytosol] + H2O [cytosol] + NADP+ [cytosol]. (No2), no gene assigned.
- 5.31632e-06 prot_P11511 [extracellular] + pmet_HMR_6657 [cytosol] → 18-hydroxy-all-trans-retinoate [cytosol] + H2O [cytosol] + NADP+ [cytosol]. (No3), no gene assigned.
- 2.17865e-05 prot_P04798 [extracellular] + pmet_HMR_6657 [cytosol] → 18-hydroxy-all-trans-retinoate [cytosol] + H2O [cytosol] + NADP+ [cytosol]. (No4), no gene assigned.
- 2.17865e-05 prot_P24462 [extracellular] + pmet_HMR_6657 [cytosol] → 18-hydroxy-all-trans-retinoate [cytosol] + H2O [cytosol] + NADP+ [cytosol]. (No5), no gene assigned.
- 2.17865e-05 prot_Q96SQ9 [extracellular] + pmet_HMR_6657 [cytosol] → 18-hydroxy-all-trans-retinoate [cytosol] + H2O [cytosol] + NADP+ [cytosol]. (No6), no gene assigned.
- 0.000606502 prot_Q9HBI6 [extracellular] + pmet_HMR_6657 [cytosol] → 18-hydroxy-all-trans-retinoate [cytosol] + H2O [cytosol] + NADP+ [cytosol]. (No7), no gene assigned.
- 2.17865e-05 prot_Q9HCS2 [extracellular] + pmet_HMR_6657 [cytosol] → 18-hydroxy-all-trans-retinoate [cytosol] + H2O [cytosol] + NADP+ [cytosol]. (No8), no gene assigned.
- 2.17865e-05 prot_P10635 [extracellular] + pmet_HMR_6658 [endoplasmic reticulum] → 18-hydroxy-all-trans-retinoate [endoplasmic reticulum] + H2O [endoplasmic reticulum] + NADP+ [endoplasmic reticulum]. (No1), no gene assigned.
- 2.17865e-05 prot_P20815 [extracellular] + pmet_HMR_6658 [endoplasmic reticulum] → 18-hydroxy-all-trans-retinoate [endoplasmic reticulum] + H2O [endoplasmic reticulum] + NADP+ [endoplasmic reticulum]. (No2), no gene assigned.
- 5.31632e-06 prot_P11511 [extracellular] + pmet_HMR_6658 [endoplasmic reticulum] → 18-hydroxy-all-trans-retinoate [endoplasmic reticulum] + H2O [endoplasmic reticulum] + NADP+ [endoplasmic reticulum]. (No3), no gene assigned.
- 2.17865e-05 prot_P04798 [extracellular] + pmet_HMR_6658 [endoplasmic reticulum] → 18-hydroxy-all-trans-retinoate [endoplasmic reticulum] + H2O [endoplasmic reticulum] + NADP+ [endoplasmic reticulum]. (No4), no gene assigned.
- 2.17865e-05 prot_P24462 [extracellular] + pmet_HMR_6658 [endoplasmic reticulum] → 18-hydroxy-all-trans-retinoate [endoplasmic reticulum] + H2O [endoplasmic reticulum] + NADP+ [endoplasmic reticulum]. (No5), no gene assigned.
- 2.17865e-05 prot_Q96SQ9 [extracellular] + pmet_HMR_6658 [endoplasmic reticulum] → 18-hydroxy-all-trans-retinoate [endoplasmic reticulum] + H2O [endoplasmic reticulum] + NADP+ [endoplasmic reticulum]. (No6), no gene assigned.
- 0.000606502 prot_Q9HBI6 [extracellular] + pmet_HMR_6658 [endoplasmic reticulum] → 18-hydroxy-all-trans-retinoate [endoplasmic reticulum] + H2O [endoplasmic reticulum] + NADP+ [endoplasmic reticulum]. (No7), no gene assigned.
- 2.17865e-05 prot_Q9HCS2 [extracellular] + pmet_HMR_6658 [endoplasmic reticulum] → 18-hydroxy-all-trans-retinoate [endoplasmic reticulum] + H2O [endoplasmic reticulum] + NADP+ [endoplasmic reticulum]. (No8), no gene assigned.
- 0.000606502 prot_Q9HBI6 [extracellular] + pmet_HMR_6426 [cytosol] → 13-hydroxy-alpha-tocotrienol [cytosol] + H2O [cytosol] + NADP+ [cytosol]. (No1), no gene assigned.
- 0.000606502 prot_Q9HBI6 [extracellular] + pmet_HMR_6427 [endoplasmic reticulum] → 13-hydroxy-alpha-tocotrienol [endoplasmic reticulum] + H2O [endoplasmic reticulum] + NADP+ [endoplasmic reticulum]. (No1), no gene assigned.
- 0.000606502 prot_Q9HBI6 [extracellular] + pmet_HMR_6428 [cytosol] → 13-carboxy-alpha-tocotrienol [cytosol] + H+ [cytosol] + H2O [cytosol] + NADP+ [cytosol]. (No1), no gene assigned.
- 0.000606502 prot_Q9HBI6 [extracellular] + pmet_HMR_6429 [endoplasmic reticulum] → 13-carboxy-alpha-tocotrienol [endoplasmic reticulum] + H+ [endoplasmic reticulum] + H2O [endoplasmic reticulum] + NADP+ [endoplasmic reticulum]. (No1), no gene assigned.
- 1.87688e-05 prot_P09110 [extracellular] + pmet_HMR_6432 [mitochondria] → 11-carboxy-alpha-tocotrienol [mitochondria] + AMP [mitochondria] + H2O2 [mitochondria] + NADH [mitochondria] + PPi [mitochondria] + propanoyl-CoA [mitochondria]. (No1), no gene assigned.
- 1.52877e-07 prot_Q99714 [extracellular] + pmet_HMR_6432 [mitochondria] → 11-carboxy-alpha-tocotrienol [mitochondria] + AMP [mitochondria] + H2O2 [mitochondria] + NADH [mitochondria] + PPi [mitochondria] + propanoyl-CoA [mitochondria]. (No2), no gene assigned.
- 2.38368e-06 prot_P40939 [extracellular] + pmet_HMR_6432 [mitochondria] → 11-carboxy-alpha-tocotrienol [mitochondria] + AMP [mitochondria] + H2O2 [mitochondria] + NADH [mitochondria] + PPi [mitochondria] + propanoyl-CoA [mitochondria]. (No3), no gene assigned.
- 12.8601 prot_O15254 [extracellular] + pmet_HMR_6432 [mitochondria] → 11-carboxy-alpha-tocotrienol [mitochondria] + AMP [mitochondria] + H2O2 [mitochondria] + NADH [mitochondria] + PPi [mitochondria] + propanoyl-CoA [mitochondria]. (No4), no gene assigned.
- 8.41751e-07 prot_O00154 [extracellular] + pmet_HMR_6432 [mitochondria] → 11-carboxy-alpha-tocotrienol [mitochondria] + AMP [mitochondria] + H2O2 [mitochondria] + NADH [mitochondria] + PPi [mitochondria] + propanoyl-CoA [mitochondria]. (No5), no gene assigned.
- 8.41751e-07 prot_P49753 [extracellular] + pmet_HMR_6432 [mitochondria] → 11-carboxy-alpha-tocotrienol [mitochondria] + AMP [mitochondria] + H2O2 [mitochondria] + NADH [mitochondria] + PPi [mitochondria] + propanoyl-CoA [mitochondria]. (No7), no gene assigned.
- 4.90167e-08 prot_P30084 [extracellular] + pmet_HMR_6432 [mitochondria] → 11-carboxy-alpha-tocotrienol [mitochondria] + AMP [mitochondria] + H2O2 [mitochondria] + NADH [mitochondria] + PPi [mitochondria] + propanoyl-CoA [mitochondria]. (No8), no gene assigned.
- 1.87688e-05 prot_P55084 [extracellular] + pmet_HMR_6432 [mitochondria] → 11-carboxy-alpha-tocotrienol [mitochondria] + AMP [mitochondria] + H2O2 [mitochondria] + NADH [mitochondria] + PPi [mitochondria] + propanoyl-CoA [mitochondria]. (No11), no gene assigned.
- 1.52877e-07 prot_Q16836 [extracellular] + pmet_HMR_6432 [mitochondria] → 11-carboxy-alpha-tocotrienol [mitochondria] + AMP [mitochondria] + H2O2 [mitochondria] + NADH [mitochondria] + PPi [mitochondria] + propanoyl-CoA [mitochondria]. (No12), no gene assigned.
- 0.00957854 prot_O14975 [extracellular] + pmet_HMR_6432 [mitochondria] → 11-carboxy-alpha-tocotrienol [mitochondria] + AMP [mitochondria] + H2O2 [mitochondria] + NADH [mitochondria] + PPi [mitochondria] + propanoyl-CoA [mitochondria]. (No13), no gene assigned.
- 12.8601 prot_Q15067 [extracellular] + pmet_HMR_6432 [mitochondria] → 11-carboxy-alpha-tocotrienol [mitochondria] + AMP [mitochondria] + H2O2 [mitochondria] + NADH [mitochondria] + PPi [mitochondria] + propanoyl-CoA [mitochondria]. (No16), no gene assigned.
- 1.87688e-05 prot_P42765 [extracellular] + pmet_HMR_6432 [mitochondria] → 11-carboxy-alpha-tocotrienol [mitochondria] + AMP [mitochondria] + H2O2 [mitochondria] + NADH [mitochondria] + PPi [mitochondria] + propanoyl-CoA [mitochondria]. (No19), no gene assigned.
- 8.41751e-07 prot_Q86TX2 [extracellular] + pmet_HMR_6432 [mitochondria] → 11-carboxy-alpha-tocotrienol [mitochondria] + AMP [mitochondria] + H2O2 [mitochondria] + NADH [mitochondria] + PPi [mitochondria] + propanoyl-CoA [mitochondria]. (No21), no gene assigned.
- 1.87688e-05 prot_P09110 [extracellular] + pmet_HMR_6433 [mitochondria] → 9-carboxy-alpha-tocotrienol [mitochondria] + acetyl-CoA [mitochondria] + AMP [mitochondria] + H2O2 [mitochondria] + NADH [mitochondria] + PPi [mitochondria]. (No1), no gene assigned.
- 1.52877e-07 prot_Q99714 [extracellular] + pmet_HMR_6433 [mitochondria] → 9-carboxy-alpha-tocotrienol [mitochondria] + acetyl-CoA [mitochondria] + AMP [mitochondria] + H2O2 [mitochondria] + NADH [mitochondria] + PPi [mitochondria]. (No2), no gene assigned.
- 2.38368e-06 prot_P40939 [extracellular] + pmet_HMR_6433 [mitochondria] → 9-carboxy-alpha-tocotrienol [mitochondria] + acetyl-CoA [mitochondria] + AMP [mitochondria] + H2O2 [mitochondria] + NADH [mitochondria] + PPi [mitochondria]. (No3), no gene assigned.
- 12.8601 prot_O15254 [extracellular] + pmet_HMR_6433 [mitochondria] → 9-carboxy-alpha-tocotrienol [mitochondria] + acetyl-CoA [mitochondria] + AMP [mitochondria] + H2O2 [mitochondria] + NADH [mitochondria] + PPi [mitochondria]. (No4), no gene assigned.
- 8.41751e-07 prot_O00154 [extracellular] + pmet_HMR_6433 [mitochondria] → 9-carboxy-alpha-tocotrienol [mitochondria] + acetyl-CoA [mitochondria] + AMP [mitochondria] + H2O2 [mitochondria] + NADH [mitochondria] + PPi [mitochondria]. (No5), no gene assigned.
- 8.41751e-07 prot_P49753 [extracellular] + pmet_HMR_6433 [mitochondria] → 9-carboxy-alpha-tocotrienol [mitochondria] + acetyl-CoA [mitochondria] + AMP [mitochondria] + H2O2 [mitochondria] + NADH [mitochondria] + PPi [mitochondria]. (No8), no gene assigned.
- 4.90167e-08 prot_P30084 [extracellular] + pmet_HMR_6433 [mitochondria] → 9-carboxy-alpha-tocotrienol [mitochondria] + acetyl-CoA [mitochondria] + AMP [mitochondria] + H2O2 [mitochondria] + NADH [mitochondria] + PPi [mitochondria]. (No9), no gene assigned.
- 1.41723e-06 prot_P51659 [extracellular] + pmet_HMR_6433 [mitochondria] → 9-carboxy-alpha-tocotrienol [mitochondria] + acetyl-CoA [mitochondria] + AMP [mitochondria] + H2O2 [mitochondria] + NADH [mitochondria] + PPi [mitochondria]. (No11), no gene assigned.
- 1.87688e-05 prot_P55084 [extracellular] + pmet_HMR_6433 [mitochondria] → 9-carboxy-alpha-tocotrienol [mitochondria] + acetyl-CoA [mitochondria] + AMP [mitochondria] + H2O2 [mitochondria] + NADH [mitochondria] + PPi [mitochondria]. (No12), no gene assigned.
- 1.52877e-07 prot_Q16836 [extracellular] + pmet_HMR_6433 [mitochondria] → 9-carboxy-alpha-tocotrienol [mitochondria] + acetyl-CoA [mitochondria] + AMP [mitochondria] + H2O2 [mitochondria] + NADH [mitochondria] + PPi [mitochondria]. (No13), no gene assigned.